Path2Models BMID000000142391: Alanine, aspartate and glutamate metabolism
Organism: Carnobacterium maltaromaticum LMA28
23 reactions and 20 genes.
The model assigns no subsystems; reactions are grouped by the KEGG pathway of their KEGG reaction, so a group may be only a fragment of its pathway. Arrows are two-way because the pipeline did not curate directions.

reaction | equation | compartment | EC | gene rule | PMID
5-phosphoribosylamine:diphosphate phospho-alpha-D-ribosyltransferase (glutamate-amidating) | H2O + L-glutamine zwitterion + 5-phosphoribosyl diphosphate ⇌ diphosphate(3-) + 5-phosphonato-D-ribosylaminium(1-) + L-glutamate | intracellular | 2.4.2.14 | BN424_2834 | -
hydrogen-carbonate:L-glutamine amido-ligase (ADP-forming, carbamate-phosphorylating) | H2O + 2 ATP + L-glutamine zwitterion + bicarbonate ⇌ 2 H(+) + carbamoyl phosphate(2-) + 2 ADP + L-glutamate + phosphate | intracellular | 6.3.5.5 | BN424_1798 or BN424_1799 | -
carbamoyl-phosphate:L-aspartate carbamoyltransferase | H(+) + N-carbamoyl-L-aspartate(2-) + phosphate ⇌ carbamoyl phosphate(2-) + L-aspartate(1-) | intracellular | 2.1.3.2 | BN424_1801 | -
IMP:L-aspartate ligase (GDP-forming) | H(+) + IMP(2-) + L-aspartate(1-) + GTP ⇌ 2 H(+) + GDP(2-) + N(6)-(1,2-dicarboxylatoethyl)-AMP(4-) + phosphate | intracellular | 6.3.4.4 | BN424_28 | -
N6-(1,2-dicarboxyethyl)AMP AMP-lyase (fumarate-forming) | AMP + fumarate(2-) ⇌ N(6)-(1,2-dicarboxylatoethyl)-AMP(4-) | intracellular | 4.3.2.2 | BN424_886 | -
L-aspartate:ammonia ligase (AMP-forming) | H(+) + diphosphate(3-) + AMP + L-asparagine zwitterion ⇌ NH4(+) + ATP + L-aspartate(1-) | intracellular | 6.3.1.1, 6.3.5.4 | BN424_3082 or BN424_2540 or BN424_517 | -
L-aspartate:L-glutamine amido-ligase (AMP-forming) | H2O + ATP + L-glutamine zwitterion + L-aspartate(1-) ⇌ H(+) + diphosphate(3-) + AMP + L-asparagine zwitterion + L-glutamate | intracellular | 6.3.5.4 | BN424_2540 or BN424_3082 or BN424_517 | -
L-Asparagine amidohydrolase | NH4(+) + L-aspartate(1-) ⇌ L-asparagine zwitterion + H2O | intracellular | 3.5.1.1, 3.5.1.38, 3.5.5.4 | BN424_517 or BN424_2540 or BN424_3082 | -
L-Glutamate:NADP+ oxidoreductase (deaminating) | H2O + NADP(+) + L-glutamate ⇌ H(+) + NH4(+) + 2-oxoglutarate + NADPH | intracellular | 1.4.1.13, 1.4.1.2, 1.4.1.3, 1.4.1.4 | BN424_1431 | -
L-glutamate:NAD+ oxidoreductase (deaminating) | H2O + NAD(+) + L-glutamate ⇌ H(+) + NADH(2-) + NH4(+) + 2-oxoglutarate | intracellular | 1.4.1.2, 1.4.1.3, 1.4.1.4 | BN424_1431 | -
L-glutamate:NAD+ oxidoreductase (transaminating) | H(+) + NADH(2-) + 2-oxoglutarate + L-glutamine zwitterion ⇌ NAD(+) + 2 L-glutamate | intracellular | 1.4.1.14 | BN424_1431 or BN424_2540 | -
L-glutamate 1-carboxy-lyase (4-aminobutanoate-forming) | H(+) + L-glutamate ⇌ CO(2) + 4-aminobutanoate | intracellular | 4.1.1.15, 4.1.1.19 | BN424_358 or BN424_709 | -
Carbon-dioxide:ammonia ligase (ADP-forming,carbamate-phosphorylating) | 3 H(+) + carbamoyl phosphate(2-) + 2 ADP + phosphate ⇌ CO(2) + NH4(+) + H2O + 2 ATP | intracellular | 6.3.4.16 | BN424_1809 or BN424_289 | -
L-Alanine:NAD+ oxidoreductase (deaminating) | H2O + L-alanine zwitterion + NAD(+) ⇌ H(+) + NADH(2-) + NH4(+) + pyruvate | intracellular | 1.4.1.1 | BN424_979 | -
L-Glutamate:ammonia ligase (ADP-forming) | H(+) + L-glutamine zwitterion + ADP + phosphate ⇌ NH4(+) + ATP + L-glutamate | intracellular | 6.3.1.2 | BN424_2143 | -
L-glutamine:D-fructose-6-phosphate isomerase (deaminating) | L-glutamine zwitterion + beta-D-fructofuranose 6-phosphate(2-) ⇌ 2-ammonio-2-deoxy-D-glucopyranose 6-phosphate(1-) + L-glutamate | intracellular | 2.6.1.16 | BN424_637 or BN424_2903 | -
L-Glutamine amidohydrolase | H2O + L-glutamine zwitterion ⇌ NH4(+) + L-glutamate | intracellular | 1.4.1.13, 1.4.7.1, 3.5.1.2, 3.5.1.38, 4.3.3.6, 6.3.5.4, 6.3.5.5 | BN424_2143 | -
L-Glutamate:NADP+ oxidoreductase (transaminating) | H(+) + 2-oxoglutarate + L-glutamine zwitterion + NADPH ⇌ NADP(+) + 2 L-glutamate | intracellular | 1.4.1.13 | BN424_1431 or BN424_2540 | -
L-Alanine:2-oxoglutarate aminotransferase | pyruvate + L-glutamate ⇌ 2-oxoglutarate + L-alanine zwitterion | intracellular | 2.6.1.2 | BN424_979 | -
L-Alanine:glyoxylate aminotransferase | pyruvate + glycine ⇌ L-alanine zwitterion + glyoxylate | intracellular | 2.6.1.44 | BN424_979 | -
L-alanine:oxaloacetate aminotransferase | pyruvate + L-aspartate(1-) ⇌ L-alanine zwitterion + oxaloacetate | intracellular | 2.6.1.12 | BN424_979 | -
L-Citrulline:L-aspartate ligase (AMP-forming) | H(+) + diphosphate(3-) + AMP + (N(omega)-L-arginino)succinate(1-) ⇌ L-citrulline zwitterion + ATP + L-aspartate(1-) | intracellular | 6.3.4.5 | BN424_2004 | -
2-(Nomega-L-arginino)succinate arginine-lyase (fumarate-forming) | L-argininium(1+) + fumarate(2-) ⇌ (N(omega)-L-arginino)succinate(1-) | intracellular | 4.3.2.1 | BN424_2003 | -

Genes: BN424_2834, BN424_886, BN424_28, BN424_1798, BN424_1799, BN424_1801, BN424_3082, BN424_2540, BN424_517, BN424_2004, BN424_2003, BN424_979, BN424_1431, BN424_358, BN424_709, BN424_2143, BN424_637, BN424_2903, BN424_1809, BN424_289